Streptomycin biosynthesis in an organism or community that the file does not name
Subsystem of bin9.mdl (vicru93/Community-scale-metabolic-modelling-in-AD), a genome-scale metabolic model of an organism or community that the file does not name. It holds 8 reactions and 14 genes.
The model file names no subsystems; reactions are grouped by the subsystem or pathway that their identifiers have in BiGG, VMH, KEGG or MetaCyc, so a group may be only a fragment of its pathway.

- Glucose-1-phosphate + TTP -> PPi + dTDPglucose in the cytosol. dTTP:alpha-D-glucose-1-phosphate thymidylyltransferase (EC 2.7.7.24), encoded by bin9_SPAdes_re-assembly_contigs.fa_assembly.RAST.CDS.1899 and bin9_SPAdes_re-assembly_contigs.fa_assembly.RAST.CDS.1899_mRNA.
- dTDPglucose -> H2O + dTDP-4-oxo-6-deoxy-D-glucose in the cytosol. dTDPglucose 4,6-hydro-lyase (EC 4.2.1.46), encoded by bin9_SPAdes_re-assembly_contigs.fa_assembly.RAST.CDS.348_mRNA and bin9_SPAdes_re-assembly_contigs.fa_assembly.RAST.CDS.348.
- dTDP-4-oxo-6-deoxy-D-glucose <-> dTDP-4-oxo-L-rhamnose in the cytosol. dTDP-4-dehydro-6-deoxy-D-glucose 3,5-epimerase (EC 5.1.3.13), encoded by bin9_SPAdes_re-assembly_contigs.fa_assembly.RAST.CDS.349_mRNA and bin9_SPAdes_re-assembly_contigs.fa_assembly.RAST.CDS.349.
- NADP + dTDP-rhamnose <-> NADPH + H+ + dTDP-4-oxo-L-rhamnose in the cytosol. dTDP-6-deoxy-L-mannose:NADP+ 4-oxidoreductase (EC 1.1.1.133), encoded by bin9_SPAdes_re-assembly_contigs.fa_assembly.RAST.CDS.1447 and bin9_SPAdes_re-assembly_contigs.fa_assembly.RAST.CDS.1447_mRNA.
- ATP + D-Glucose -> ADP + H+ + D-glucose-6-phosphate in the cytosol. ATP:D-glucose 6-phosphotransferase (EC 2.7.1.1, 2.7.1.2), no gene assigned.
- D-glucose-6-phosphate <-> Inositol 3-phosphate in the cytosol. 1D-myo-inositol-3-phosphate lyase (isomerizing) (EC 5.5.1.4), encoded by bin9_SPAdes_re-assembly_contigs.fa_assembly.RAST.CDS.1571_mRNA and bin9_SPAdes_re-assembly_contigs.fa_assembly.RAST.CDS.1571.
- H2O + Inositol 3-phosphate -> Phosphate + L-Inositol in the cytosol. 1D-myo-Inositol 3-phosphate phosphohydrolase (EC 3.1.3.25), encoded by bin9_SPAdes_re-assembly_contigs.fa_assembly.RAST.CDS.1504 and bin9_SPAdes_re-assembly_contigs.fa_assembly.RAST.CDS.1504_mRNA.
- NAD + L-Inositol <-> NADH + H+ + 2-Inosose in the cytosol. myo-Inositol:NAD+ 2-oxidoreductase (EC 1.1.1.18), encoded by bin9_SPAdes_re-assembly_contigs.fa_assembly.RAST.CDS.1508 and bin9_SPAdes_re-assembly_contigs.fa_assembly.RAST.CDS.1508_mRNA.

Genes: bin9_SPAdes_re-assembly_contigs.fa_assembly.RAST.CDS.349_mRNA, bin9_SPAdes_re-assembly_contigs.fa_assembly.RAST.CDS.349, bin9_SPAdes_re-assembly_contigs.fa_assembly.RAST.CDS.348_mRNA, bin9_SPAdes_re-assembly_contigs.fa_assembly.RAST.CDS.348, bin9_SPAdes_re-assembly_contigs.fa_assembly.RAST.CDS.1508, bin9_SPAdes_re-assembly_contigs.fa_assembly.RAST.CDS.1508_mRNA, bin9_SPAdes_re-assembly_contigs.fa_assembly.RAST.CDS.1899, bin9_SPAdes_re-assembly_contigs.fa_assembly.RAST.CDS.1899_mRNA, bin9_SPAdes_re-assembly_contigs.fa_assembly.RAST.CDS.1504, bin9_SPAdes_re-assembly_contigs.fa_assembly.RAST.CDS.1504_mRNA, bin9_SPAdes_re-assembly_contigs.fa_assembly.RAST.CDS.1571_mRNA, bin9_SPAdes_re-assembly_contigs.fa_assembly.RAST.CDS.1571, bin9_SPAdes_re-assembly_contigs.fa_assembly.RAST.CDS.1447, bin9_SPAdes_re-assembly_contigs.fa_assembly.RAST.CDS.1447_mRNA